De Novo Triacylglycerol Biosynthesis TG(18:1(9Z)/20:2(11Z,14Z)/22:6(4Z,7Z,10Z,13Z,16Z,19Z)) (SMP0075272, PW076288)

Organism: Bos taurus
Category: Metabolic

Description:
A triglyceride (TG, triacylglycerol, TAG, or triacylglyceride) is an ester derived from glycerol and three fatty acids. Triglycerides are the main constituents of body fat in humans and other animals, as well as vegetable fat. They are also present in the blood to enable the bidirectional transference of adipose fat and blood glucose from the liver, and are a major component of human skin oils (Wikipedia). De novo biosynthesis of triglycerides is also known as the phosphatidic acid pathway, and it is mainly associated with the liver and adipose tissue. All membrane-localized enzymes are coloured dark green in the image. First, dihydroxyacetone phosphate (or glycerone phosphate) from glycolysis is used by the cytosolic enzyme glycerol-3-phosphate dehydrogenase [NAD(+)] to synthesize sn-glycerol 3-phosphate. Second, the mitochondrial outer membrane enzyme glycerol-3-phosphate acyltransferase esterifies an acyl-group to the sn-1 position of sn-glycerol 3-phosphate to form 1-acyl-sn-glycerol 3-phosphate (lysophosphatidic acid or LPA). The next three steps are localized to the endoplasmic reticulum membrane. The enzyme 1-acyl-sn-glycerol-3-phosphate acyltransferase converts LPA into phosphatidic acid (1,2-diacyl-sn-glycerol 3-phosphate) by esterifying an acyl-group to the sn-2 position of the glycerol backbone. Next, magnesium-dependent phosphatidate phosphatase catalyzes the conversion of phosphatidic acid into diacylglycerol. Last, the enzyme diacylglycerol O-acyltransferase synthesizes triacylglycerol from diacylglycerol and a fatty acyl-CoA.

Reactions:
1. NADH + Dihydroxyacetone phosphate + Hydrogen Ion => NAD + Glycerol 3-phosphate; catalysed by Glycerol-3-phosphate dehydrogenase [NAD(+)], cytoplasmic (GPD1)
2. Oleoyl-CoA + Glycerol 3-phosphate => Coenzyme A + LPA(18:1(9Z)/0:0); catalysed by Dihydroxyacetone phosphate acyltransferase (GNPAT)
3. Transport: LPA(18:1(9Z)/0:0) [Mitochondrial Outer Membrane] => LPA(18:1(9Z)/0:0) [Endoplasmic Reticulum Membrane]
4. LPA(18:1(9Z)/0:0) + Eicosadienoyl-CoA => Coenzyme A + PA(18:1(9Z)/20:2(11Z,14Z)); catalysed by 1-acyl-sn-glycerol-3-phosphate acyltransferase alpha (AGPAT1)
5. Water + PA(18:1(9Z)/20:2(11Z,14Z)) => DG(18:1(9Z)/20:2(11Z,14Z)/0:0) + Phosphate; catalysed by Lipin 1 (LPIN1)
6. Docosahexaenoyl-CoA + DG(18:1(9Z)/20:2(11Z,14Z)/0:0) => Coenzyme A + TG(18:1(9Z)/20:2(11Z,14Z)/22:6(4Z,7Z,10Z,13Z,16Z,19Z)); catalysed by Diacylglycerol O-acyltransferase 1 (DGAT1)

Linked pathways:
Glycolysis via Dihydroxyacetone phosphate

Proteins:
Glycerol-3-phosphate dehydrogenase [NAD(+)], cytoplasmic (GPD1, Q5EA88); Dihydroxyacetone phosphate acyltransferase (GNPAT, A4IF87); Lipin 1 (LPIN1, E1BPE8); Diacylglycerol O-acyltransferase 1 (DGAT1, Q8MK44); 1-acyl-sn-glycerol-3-phosphate acyltransferase alpha (AGPAT1, Q95JH2)

Metabolites:
Coenzyme A; DG(18:1(9Z)/20:2(11Z,14Z)/0:0); Dihydroxyacetone phosphate; Docosahexaenoyl-CoA; Eicosadienoyl-CoA; Glycerol 3-phosphate; Hydrogen Ion; LPA(18:1(9Z)/0:0); NAD; NADH; Oleoyl-CoA; PA(18:1(9Z)/20:2(11Z,14Z)); Phosphate; TG(18:1(9Z)/20:2(11Z,14Z)/22:6(4Z,7Z,10Z,13Z,16Z,19Z)); Water